Metabolic pathways - Pandoraea vervacti (part 7 of 9)
KEGG pathway pve01100
Organism: Pandoraea vervacti (Prokaryotes > Bacteria > Betaproteobacteria > Pandoraea)
The steps and any description are KEGG's general ones. This genome's genes are matched to them by orthology.

Further reactions:
Pyridoxine <=> Pyridoxine phosphate. ATP + Pyridoxine <=> ADP + Pyridoxine phosphate (R01909, EC 2.7.1.35). Catalysed by pyridoxine kinase: UC34_10220.
Hydroxypyruvate <=> 2-Hydroxy-3-oxopropanoate (R01394, EC 5.3.1.22). Catalysed by hydroxypyruvate isomerase: UC34_10720.
Glycine <=> L-2-Amino-3-oxobutanoic acid. Acetyl-CoA + Glycine <=> CoA + L-2-Amino-3-oxobutanoic acid (R00371, EC 2.3.1.29). Catalysed by glycine C-acetyltransferase: UC34_21055.
Glycine <=> L-Threonine. L-Threonine <=> Glycine + Acetaldehyde (R00751, EC 4.1.2.48). Catalysed by threonine aldolase: UC34_16085.
D-Threonine <=> Glycine. D-Threonine <=> Glycine + Acetaldehyde (R08195, EC 4.1.2.42). Catalysed by D-threonine aldolase: UC34_17480.
L-Aspartate <=> D-Aspartate (R00491, EC 5.1.1.13). Catalysed by aspartate racemase: UC34_02250, UC34_16745.
Pyruvate <=> (S)-Lactate. (S)-Lactate + 2 Ferricytochrome c <=> Pyruvate + 2 Ferrocytochrome c + 2 H+ (R00196, EC 1.1.2.3). Catalysed by L-lactate dehydrogenase (cytochrome): lldD (UC34_17705).
Acetate <=> Acetyl adenylate. ATP + Acetate <=> Diphosphate + Acetyl adenylate (R00316, EC 6.2.1.1). Catalysed by acetyl-CoA synthetase: UC34_04915, UC34_07590, UC34_14590, UC34_15325.
Acetyl adenylate <=> Acetyl-CoA. Acetyl adenylate + CoA <=> AMP + Acetyl-CoA (R00236, EC 6.2.1.1). Catalysed by acetyl-CoA synthetase: UC34_04915, UC34_07590, UC34_14590, UC34_15325.
Acetaldehyde <=> Acetate. Acetaldehyde + NAD+ + H2O <=> Acetate + NADH + H+ (R00710, EC 1.2.1.3). Catalysed by aldehyde dehydrogenase (NAD+): UC34_06650, UC34_11385, UC34_17115.
Acetaldehyde <=> Acetate. Acetaldehyde + NADP+ + H2O <=> Acetate + NADPH + H+ (R00711, EC 1.2.1.-). Catalysed by aldehyde dehydrogenase: UC34_22290.
Phosphonoacetaldehyde <=> Phosphonoacetate. Phosphonoacetaldehyde + NAD+ + H2O <=> Phosphonoacetate + NADH + H+ (R04251, EC 1.2.1.-). Catalysed by phosphonoacetaldehyde dehydrogenase: UC34_03110.
Phosphonoacetate <=> Acetate. Phosphonoacetate + H2O <=> Acetate + Orthophosphate (R00318, EC 3.11.1.2). Catalysed by phosphonoacetate hydrolase: UC34_03105.
Methylphosphonate <=> alpha-D-Ribose 1-methylphosphonate 5-triphosphate. ATP + Methylphosphonate <=> alpha-D-Ribose 1-methylphosphonate 5-triphosphate + Adenine (R10185, EC 2.7.8.37). Catalysed by alpha-D-ribose 1-methylphosphonate 5-triphosphate synthase subunit PhnL: UC34_03000; alpha-D-ribose 1-methylphosphonate 5-triphosphate synthase subunit PhnI: UC34_03015; alpha-D-ribose 1-methylphosphonate 5-triphosphate synthase subunit PhnH: UC34_03020; alpha-D-ribose 1-methylphosphonate 5-triphosphate synthase subunit PhnG: UC34_03025.
alpha-D-Ribose 1-methylphosphonate 5-triphosphate <=> alpha-D-Ribose 1-methylphosphonate 5-phosphate. alpha-D-Ribose 1-methylphosphonate 5-triphosphate + H2O <=> alpha-D-Ribose 1-methylphosphonate 5-phosphate + Diphosphate (R10186, EC 3.6.1.63). Catalysed by alpha-D-ribose 1-methylphosphonate 5-triphosphate diphosphatase: UC34_02995.
alpha-D-Ribose 1-methylphosphonate 5-phosphate <=> alpha-D-Ribose 1,2-cyclic phosphate 5-phosphate. alpha-D-Ribose 1-methylphosphonate 5-phosphate + S-Adenosyl-L-methionine + Reduced acceptor <=> alpha-D-Ribose 1,2-cyclic phosphate 5-phosphate + Methane + L-Methionine + 5'-Deoxyadenosine + Acceptor (R10204, EC 4.7.1.1). Catalysed by alpha-D-ribose 1-methylphosphonate 5-phosphate C-P lyase: UC34_03010.
D-Ribose 1,5-bisphosphate <=> 5-Phospho-alpha-D-ribose 1-diphosphate. D-Ribose 1,5-bisphosphate + ATP <=> 5-Phospho-alpha-D-ribose 1-diphosphate + ADP (R06836, EC 2.7.4.23). Catalysed by ribose 1,5-bisphosphokinase: UC34_03040.
Pyruvate <=> (R)-Lactate. (R)-Lactate + 2 Ferricytochrome c <=> Pyruvate + 2 Ferrocytochrome c + 2 H+ (R00197, EC 1.1.2.4). Catalysed by D-lactate dehydrogenase (cytochrome): UC34_19790.
Acetyl phosphate <=> Acetate. Acetyl phosphate + H2O <=> Acetate + Orthophosphate (R00317, EC 3.6.1.7). Catalysed by acylphosphatase: UC34_13575, UC34_22180.
Pyruvate <=> Acetyl-CoA. Pyruvate + CoA + NAD+ <=> Acetyl-CoA + CO2 + NADH + H+ (R00209, EC 1.2.1.104). Catalysed by pyruvate dehydrogenase E1 component: UC34_09930; dihydrolipoyl dehydrogenase: UC34_09945, UC34_14525; pyruvate dehydrogenase E2 component (dihydrolipoyllysine-residue acetyltransferase): UC34_09935.
Pyruvate <=> (S)-Lactate. (S)-Lactate + NAD+ <=> Pyruvate + NADH + H+ (R00703, EC 1.1.1.27). Catalysed by L-lactate dehydrogenase: UC34_11575.
Pyruvate <=> L-Cysteine. L-Cysteine + H2O <=> Hydrogen sulfide + Pyruvate + Ammonia (R00782, EC 4.4.1.1, 4.4.1.13). Catalysed by cystathionine gamma-lyase: UC34_04500; cysteine-S-conjugate beta-lyase: UC34_00365, UC34_14300.
L-Cystine <=> Thiocysteine. L-Cystine + H2O <=> Pyruvate + Ammonia + Thiocysteine (R02408, EC 4.4.1.1, 4.4.1.13). Catalysed by cystathionine gamma-lyase: UC34_04500; cysteine-S-conjugate beta-lyase: UC34_00365, UC34_14300.
Pyruvate <=> D-Alanine. D-Alanine + 2-Oxoglutarate <=> Pyruvate + D-Glutamate (R01148, EC 2.6.1.21). Catalysed by D-alanine transaminase: UC34_02455.
D-Alanine <=> D-Alanyl-D-alanine. ATP + 2 D-Alanine <=> ADP + Orthophosphate + D-Alanyl-D-alanine (R01150, EC 6.3.2.4). Catalysed by D-alanine-D-alanine ligase: UC34_21720.
Pyruvate <=> D-Alanine. D-Amino acid + Pyruvate <=> 2-Oxo acid + D-Alanine (R01344, EC 2.6.1.21). Catalysed by D-alanine transaminase: UC34_02455.
Pyruvate <=> Mercaptopyruvate. Mercaptopyruvate + Thioredoxin <=> Hydrogen sulfide + Pyruvate + Thioredoxin disulfide (R03105, EC 2.8.1.2). Catalysed by thiosulfate/3-mercaptopyruvate sulfurtransferase: UC34_16005, UC34_16365.
L-Cysteine <=> D-Cysteine (R00903, EC 5.1.1.10). Catalysed by amino-acid racemase: UC34_15390.
Pyruvate <=> Acetate. Pyruvate + Ubiquinone + H2O <=> Acetate + Ubiquinol + CO2 (R03145, EC 1.2.5.1). Catalysed by pyruvate dehydrogenase (quinone): UC34_12490.
3-Sulfino-L-alanine <=> Sulfur dioxide. 3-Sulfino-L-alanine <=> L-Alanine + Sulfur dioxide (R00863, EC 4.1.1.12). Catalysed by aspartate 4-decarboxylase: UC34_07725.
L-Cysteine + [Enzyme]-cysteine <=> [Enzyme]-S-sulfanylcysteine. [Enzyme]-cysteine + L-Cysteine <=> [Enzyme]-S-sulfanylcysteine + L-Alanine (R07460, EC 2.8.1.7). Catalysed by cysteine desulfurase: UC34_01790, UC34_08870.
Sulfoacetaldehyde <=> Acetyl phosphate. Sulfoacetaldehyde + Orthophosphate <=> Acetyl phosphate + Sulfite (R05651, EC 2.3.3.15). Catalysed by sulfoacetaldehyde acetyltransferase: UC34_04025.
Taurine <=> Sulfoacetaldehyde. Taurine + H2O + 2 Ferricytochrome c <=> Sulfoacetaldehyde + Ammonia + 2 Ferrocytochrome c + 2 H+ (R01685, EC 1.4.2.-). Catalysed by taurine dehydrogenase small subunit: UC34_04030; taurine dehydrogenase large subunit: UC34_04035.
Phosphoenolpyruvate <=> Pyruvate. Nucleoside triphosphate + Pyruvate <=> NDP + Phosphoenolpyruvate (R02320, EC 2.7.1.40). Catalysed by pyruvate kinase: UC34_18065.
Oxaloacetate <=> L-Aspartate. L-Aspartate + H2O + Oxygen <=> Oxaloacetate + Ammonia + Hydrogen peroxide (R00357, EC 1.4.3.16). Catalysed by L-aspartate oxidase: UC34_19240.
2-Oxoglutarate <=> Succinyl-CoA. 2-Oxoglutarate + CoA + NAD+ <=> Succinyl-CoA + CO2 + NADH + H+ (R08549, EC 1.2.1.105). Catalysed by 2-oxoglutarate dehydrogenase E1 component: UC34_14535; dihydrolipoyl dehydrogenase: UC34_09945, UC34_14525; 2-oxoglutarate dehydrogenase E2 component (dihydrolipoamide succinyltransferase): UC34_14530.
L-Glutamine <=> D-Glutamine (R00579, EC 5.1.1.10). Catalysed by amino-acid racemase: UC34_15390.
Long-chain acyl-[acyl-carrier protein] <=> 5'-Methylthioadenosine. Acyl-[acyl-carrier protein] + S-Adenosyl-L-methionine <=> Acyl-carrier protein + 5'-Methylthioadenosine + N-Acyl-L-homoserine lactone (R08940, EC 2.3.1.184). Catalysed by acyl homoserine lactone synthase: UC34_17560.
Succinate semialdehyde <=> 2,4-Dihydroxyhept-2-enedioate. Succinate semialdehyde + Pyruvate <=> 2,4-Dihydroxyhept-2-enedioate (R01647, EC 4.1.2.52). Catalysed by 4-hydroxy-2-oxoheptanedioate aldolase: UC34_23090.
4-Hydroxybutanoic acid <=> Succinate semialdehyde. 4-Hydroxybutanoic acid + NAD+ <=> Succinate semialdehyde + NADH + H+ (R01644, EC 1.1.1.61). Catalysed by 4-hydroxybutyrate dehydrogenase: UC34_12605.
2-Hydroxy-2,4-pentadienoate <=> 2-Hydroxy-6-oxonona-2,4-diene-1,9-dioate. 2-Hydroxy-2,4-pentadienoate + Succinate <=> 2-Hydroxy-6-oxonona-2,4-diene-1,9-dioate + H2O (R02603, EC 3.7.1.14). Catalysed by 2-hydroxy-6-oxonona-2,4-dienedioate hydrolase: UC34_22425.
2-Hydroxy-6-oxoocta-2,4,7-trienoate <=> 3-Vinylcatechol. 3-Vinylcatechol + Oxygen <=> 2-Hydroxy-6-oxoocta-2,4,7-trienoate (R05404, EC 1.13.11.2). Catalysed by catechol 2,3-dioxygenase: UC34_07145.
2-Methylpropanoyl-CoA <=> 2-Methylprop-2-enoyl-CoA. 2-Methylpropanoyl-CoA + Acceptor <=> 2-Methylprop-2-enoyl-CoA + Reduced acceptor (R02661, EC 1.3.8.7). Catalysed by acyl-CoA dehydrogenase: UC34_09250.
2-Methylprop-2-enoyl-CoA <=> (S)-3-Hydroxyisobutyryl-CoA. 2-Methylprop-2-enoyl-CoA + H2O <=> (S)-3-Hydroxyisobutyryl-CoA (R04224, EC 4.2.1.17). Catalysed by enoyl-CoA hydratase: UC34_21850.
(S)-3-Hydroxyisobutyrate <=> (S)-Methylmalonate semialdehyde. (S)-3-Hydroxyisobutyrate + NAD+ <=> (S)-Methylmalonate semialdehyde + NADH + H+ (R05066, EC 1.1.1.31). Catalysed by 3-hydroxyisobutyrate dehydrogenase: UC34_17120, UC34_20650.
(S)-Methylmalonate semialdehyde <=> Propanoyl-CoA. (S)-Methylmalonate semialdehyde + CoA + NAD+ <=> Propanoyl-CoA + CO2 + NADH + H+ (R00935, EC 1.2.1.27). Catalysed by malonate-semialdehyde dehydrogenase (acetylating) / methylmalonate-semialdehyde dehydrogenase: UC34_16235, UC34_20655.
(S)-Methylmalonate semialdehyde <=> Methylmalonate. (S)-Methylmalonate semialdehyde + NAD+ + H2O <=> Methylmalonate + NADH + H+ (R03869, EC 1.2.1.3). Catalysed by aldehyde dehydrogenase (NAD+): UC34_06650, UC34_11385, UC34_17115.
(S)-Methylmalonate semialdehyde <=> L-3-Aminoisobutanoate. L-Alanine + (S)-Methylmalonate semialdehyde <=> Pyruvate + L-3-Aminoisobutanoate (R04187, EC 2.6.1.18). Catalysed by beta-alanine--pyruvate transaminase: UC34_01650.
Phosphatidylcholine <=> Phosphatidate. Phosphatidylcholine + H2O <=> Phosphatidate + Choline (R01310, EC 3.1.4.4). Catalysed by phospholipase D1/2: UC34_13150.
D-Phenylalanine <=> Phenylpyruvate. D-Phenylalanine + H2O + Quinone <=> Phenylpyruvate + Ammonia + Hydroquinone (R01374, EC 1.4.5.1). Catalysed by D-amino-acid dehydrogenase: UC34_03755, UC34_08460, UC34_13830, UC34_16735.
Phenylpyruvate <=> 2-Hydroxyphenylacetate. Phenylpyruvate + Oxygen <=> 2-Hydroxyphenylacetate + CO2 (R01372, EC 1.13.11.27). Catalysed by 4-hydroxyphenylpyruvate dioxygenase: UC34_03815.
D-Phenylalanine <=> Phenylpyruvate. D-Phenylalanine + 2-Oxoglutarate <=> Phenylpyruvate + D-Glutamate (R01582, EC 2.6.1.21). Catalysed by D-alanine transaminase: UC34_02455.
2-Phenylacetamide <=> Phenylacetic acid. 2-Phenylacetamide + H2O <=> Phenylacetic acid + Ammonia (R02540, EC 3.5.1.4). Catalysed by amidase: amiE (UC34_00185), UC34_13140, UC34_17680.
2,5-Dihydroxybenzoate <=> Maleylpyruvate. 2,5-Dihydroxybenzoate + Oxygen <=> Maleylpyruvate (R02656, EC 1.13.11.4). Catalysed by gentisate 1,2-dioxygenase: UC34_03465, UC34_07985.
3-Fumarylpyruvate <=> Fumarate + Pyruvate. 3-Fumarylpyruvate + H2O <=> Fumarate + Pyruvate (R01085, EC 3.7.1.20). Catalysed by fumarylpyruvate hydrolase: UC34_03460, UC34_15740.
L-Phenylalanine <=> L-Tyrosine. Tetrahydrobiopterin + L-Phenylalanine + Oxygen <=> Dihydrobiopterin + L-Tyrosine + H2O (R01795, EC 1.14.16.1). Catalysed by phenylalanine-4-hydroxylase: UC34_24430.
Mandelonitrile <=> Prunasin. Prunasin + H2O <=> Mandelonitrile + D-Glucose (R02558, EC 3.2.1.21). Catalysed by beta-glucosidase: UC34_03930.
Prunasin <=> Amygdalin. Prunasin + D-Glucose <=> Amygdalin + H2O (R02985, EC 3.2.1.21). Catalysed by beta-glucosidase: UC34_03930.
Quercetin <=> Isoquercitrin. Isoquercitrin + H2O <=> Quercetin + beta-D-Glucose (R13065, EC 3.2.1.21). Catalysed by beta-glucosidase: UC34_03930.
Feruloyl-CoA <=> 4-Hydroxy-3-methoxyphenyl-beta-hydroxypropanoyl-CoA. Feruloyl-CoA + H2O <=> 4-Hydroxy-3-methoxyphenyl-beta-hydroxypropanoyl-CoA (R05772, EC 4.1.2.61). Catalysed by feruloyl-CoA hydratase/lyase: UC34_05415.
4-Hydroxy-3-methoxyphenyl-beta-hydroxypropanoyl-CoA <=> 4-Hydroxy-3-methoxy-benzaldehyde. 4-Hydroxy-3-methoxyphenyl-beta-hydroxypropanoyl-CoA <=> 4-Hydroxy-3-methoxy-benzaldehyde + Acetyl-CoA (R05773, EC 4.1.2.61). Catalysed by feruloyl-CoA hydratase/lyase: UC34_05415.
4-Hydroxy-3-methoxy-benzaldehyde <=> Vanillate. 4-Hydroxy-3-methoxy-benzaldehyde + NAD+ + H2O <=> Vanillate + NADH + H+ (R05699, EC 1.2.1.67). Catalysed by vanillin dehydrogenase: UC34_05420.
Ferulate <=> Feruloyl-CoA. Ferulate + CoA + ATP <=> Feruloyl-CoA + Products of ATP breakdown (R05744, EC 6.2.1.34). Catalysed by trans-feruloyl-CoA synthase: UC34_05425, UC34_13085.
Itaconate <=> Itaconyl-CoA. ATP + Itaconate + CoA <=> ADP + Orthophosphate + Itaconyl-CoA (R02404, EC 6.2.1.5). Catalysed by succinyl-CoA synthetase alpha subunit: UC34_20960; succinyl-CoA synthetase beta subunit: UC34_20965.
2-Aminomuconate <=> gamma-Oxalocrotonate. 2-Aminomuconate + H2O <=> gamma-Oxalocrotonate + Ammonia (R03887, EC 3.5.99.5). Catalysed by 2-aminomuconate deaminase: UC34_17035.
Glycerone phosphate <=> Methylglyoxal. Glycerone phosphate <=> Methylglyoxal + Orthophosphate (R01016, EC 4.2.3.3). Catalysed by methylglyoxal synthase: UC34_18765.
GTP <=> Guanosine 3'-diphosphate 5'-triphosphate. ATP + GTP <=> AMP + Guanosine 3'-diphosphate 5'-triphosphate (R00429, EC 2.7.6.5). Catalysed by GTP pyrophosphokinase: UC34_14900; GTP diphosphokinase / guanosine-3',5'-bis(diphosphate) 3'-diphosphatase: UC34_15290.
Guanosine 3'-diphosphate 5'-triphosphate <=> Guanosine 3',5'-bis(diphosphate). Guanosine 3'-diphosphate 5'-triphosphate + H2O <=> Guanosine 3',5'-bis(diphosphate) + Orthophosphate (R03409, EC 3.6.1.11, 3.6.1.40). Catalysed by exopolyphosphatase / guanosine-5'-triphosphate,3'-diphosphate pyrophosphatase: UC34_16435.
Guanosine 3',5'-bis(diphosphate) <=> GDP. Guanosine 3',5'-bis(diphosphate) + H2O <=> GDP + Diphosphate (R00336, EC 3.1.7.2). Catalysed by GTP diphosphokinase / guanosine-3',5'-bis(diphosphate) 3'-diphosphatase: UC34_15290.
GDP <=> GTP. GTP + Pyruvate <=> GDP + Phosphoenolpyruvate (R00430, EC 2.7.1.40). Catalysed by pyruvate kinase: UC34_18065.
Guanine <=> GMP. GMP + Diphosphate <=> Guanine + 5-Phospho-alpha-D-ribose 1-diphosphate (R01229, EC 2.4.2.8). Catalysed by hypoxanthine phosphoribosyltransferase: UC34_21585.
Xanthine <=> Xanthosine 5'-phosphate. Xanthosine 5'-phosphate + Diphosphate <=> Xanthine + 5-Phospho-alpha-D-ribose 1-diphosphate (R02142, EC 2.4.2.8). Catalysed by hypoxanthine phosphoribosyltransferase: UC34_21585.
Xanthosine 5'-phosphate <=> Xanthosine. Xanthosine 5'-phosphate + H2O <=> Xanthosine + Orthophosphate (R02719, EC 3.1.3.5). Catalysed by 5'-nucleotidase: UC34_04290; 5'/3'-nucleotidase: UC34_09770.
Xanthosine <=> Xanthine. Xanthosine + Orthophosphate <=> Xanthine + alpha-D-Ribose 1-phosphate (R02297, EC 2.4.2.1). Catalysed by purine/pyrimidine-nucleoside phosphorylase: UC34_19480.
dGTP <=> dGMP. dGTP + H2O <=> dGMP + Diphosphate (R01855, EC 3.6.1.-). Catalysed by XTP/dITP diphosphohydrolase: UC34_15315.
dGTP <=> Deoxyguanosine. dGTP + H2O <=> Deoxyguanosine + Triphosphate (R01856, EC 3.1.5.1). Catalysed by dGTPase: UC34_22745.
Deoxyguanosine <=> dGMP. dGMP + H2O <=> Deoxyguanosine + Orthophosphate (R01968, EC 3.1.3.5). Catalysed by 5'-nucleotidase: UC34_04290; 5'/3'-nucleotidase: UC34_09770.
Dihydrofolate <=> Folate. Dihydrofolate + NAD+ <=> Folate + NADH + H+ (R02235, EC 1.5.1.3). Catalysed by dihydrofolate reductase: UC34_08585.
Folate <=> Tetrahydrofolate. Tetrahydrofolate + 2 NAD+ <=> Folate + 2 NADH + 2 H+ (R00937, EC 1.5.1.3). Catalysed by dihydrofolate reductase: UC34_08585.
Tetrahydrofolate <=> 10-Formyltetrahydrofolate. 10-Formyltetrahydrofolate + H2O <=> Formate + Tetrahydrofolate (R00944, EC 3.5.1.10). Catalysed by formyltetrahydrofolate deformylase: UC34_03065.
Folinic acid <=> 5,10-Methenyltetrahydrofolate. ATP + Folinic acid + H+ <=> ADP + Orthophosphate + 5,10-Methenyltetrahydrofolate (R02301, EC 6.3.3.2). Catalysed by 5-formyltetrahydrofolate cyclo-ligase: UC34_01670.
Tetrahydrofolate <=> 10-Formyltetrahydrofolate. L-Methionyl-tRNA + 10-Formyltetrahydrofolate <=> Tetrahydrofolate + N-Formylmethionyl-tRNA (R03940, EC 2.1.2.9). Catalysed by methionyl-tRNA formyltransferase: UC34_00870.
Tetrahydrofolate <=> 5,10-Methenyltetrahydrofolate. 5'-Phosphoribosylglycinamide + 5,10-Methenyltetrahydrofolate + H2O <=> 5'-Phosphoribosyl-N-formylglycinamide + Tetrahydrofolate (R04326, EC 2.1.2.2). Catalysed by phosphoribosylglycinamide formyltransferase 1: UC34_10085, UC34_19270.
Folate <=> Tetrahydrofolate. Tetrahydrofolate + 2 NADP+ <=> Folate + 2 NADPH + 2 H+ (R00940, EC 1.5.1.3). Catalysed by dihydrofolate reductase: UC34_08585.
Dihydrofolate <=> Folate. Dihydrofolate + NADP+ <=> Folate + NADPH + H+ (R02236, EC 1.5.1.3). Catalysed by dihydrofolate reductase: UC34_08585.
L-Methionine <=> Methanethiol. O-Acetyl-L-homoserine + Methanethiol <=> L-Methionine + Acetate (R00651, EC 2.5.1.49). Catalysed by O-acetylhomoserine (thiol)-lyase: UC34_00455, UC34_14975.
Thiosulfate <=> Sulfite. Thiosulfate + Cyanide ion <=> Sulfite + Thiocyanate (R01931, EC 2.8.1.1). Catalysed by thiosulfate/3-mercaptopyruvate sulfurtransferase: UC34_16005, UC34_16365.
P1,P4-Bis(5'-adenosyl)tetraphosphate <=> ADP. P1,P4-Bis(5'-adenosyl)tetraphosphate + H2O <=> 2 ADP (R00125, EC 3.6.1.41). Catalysed by bis(5'-nucleosyl)-tetraphosphatase (symmetrical): UC34_20900.
AMP <=> Adenine. AMP + H2O <=> Adenine + D-Ribose 5-phosphate (R00182, EC 3.2.2.4). Catalysed by AMP nucleosidase: UC34_05905.
AMP <=> Adenosine. ATP + Adenosine <=> ADP + AMP (R00185, EC 2.7.1.20). Catalysed by adenosine kinase: UC34_21530.
Adenosine <=> Adenine. Adenosine + Orthophosphate <=> Adenine + alpha-D-Ribose 1-phosphate (R01561, EC 2.4.2.1). Catalysed by purine-nucleoside/S-methyl-5'-thioadenosine phosphorylase / adenosine deaminase: UC34_14345; purine/pyrimidine-nucleoside phosphorylase: UC34_19480.
AMP <=> Adenine. AMP + Diphosphate <=> Adenine + 5-Phospho-alpha-D-ribose 1-diphosphate (R00190, EC 2.4.2.7). Catalysed by adenine phosphoribosyltransferase: UC34_02965.
3',5'-Cyclic AMP <=> AMP. 3',5'-Cyclic AMP + H2O <=> AMP (R00191, EC 3.1.4.53). Catalysed by 3',5'-cyclic-AMP phosphodiesterase: UC34_11440, UC34_16990.
dATP <=> dADP. dATP + Pyruvate <=> dADP + Phosphoenolpyruvate (R01138, EC 2.7.1.40). Catalysed by pyruvate kinase: UC34_18065.
dADP <=> dAMP. ATP + dAMP <=> ADP + dADP (R01547, EC 2.7.4.3). Catalysed by adenylate kinase: UC34_19440.
dAMP <=> Deoxyadenosine. dAMP + H2O <=> Deoxyadenosine + Orthophosphate (R02088, EC 3.1.3.5). Catalysed by 5'-nucleotidase: UC34_04290; 5'/3'-nucleotidase: UC34_09770.
Methanesulfonic acid <=> Sulfite. Methanesulfonic acid + Reduced FMN + Oxygen <=> FMN + Sulfite + H2O + Formaldehyde (R10206, EC 1.14.14.34, 1.14.14.5). Catalysed by FMN reductase: UC34_09500; alkanesulfonate monooxygenase: UC34_09505, UC34_12795, UC34_16360, UC34_17635.
Cob(I)yrinate a,c diamide <=> Adenosyl cobyrinate a,c diamide. Cob(I)yrinate a,c diamide + ATP <=> Adenosyl cobyrinate a,c diamide + Triphosphate (R05220, EC 2.5.1.17). Catalysed by cob(I)alamin adenosyltransferase: UC34_19785; cob(I)alamin adenosyltransferase: UC34_18620.
1-(5'-Phosphoribosyl)-5-amino-4-imidazolecarboxamide <=> 5-Amino-4-imidazolecarboxyamide. 1-(5'-Phosphoribosyl)-5-amino-4-imidazolecarboxamide + Diphosphate <=> 5-Amino-4-imidazolecarboxyamide + 5-Phospho-alpha-D-ribose 1-diphosphate (R04378, EC 2.4.2.7). Catalysed by adenine phosphoribosyltransferase: UC34_02965.
Hypoxanthine <=> Adenine. Adenine + H2O <=> Hypoxanthine + Ammonia (R01244, EC 3.5.4.2). Catalysed by adenine deaminase: UC34_16890.
IMP <=> Hypoxanthine. IMP + Diphosphate <=> Hypoxanthine + 5-Phospho-alpha-D-ribose 1-diphosphate (R01132, EC 2.4.2.8). Catalysed by hypoxanthine phosphoribosyltransferase: UC34_21585.
Dimethylallyl diphosphate <=> tRNA containing 6-isopentenyladenosine. Dimethylallyl diphosphate + tRNA adenine <=> Diphosphate + tRNA containing 6-isopentenyladenosine (R01122, EC 2.5.1.75). Catalysed by tRNA dimethylallyltransferase: UC34_19580.
3-Methyl-2-oxobutanoic acid <=> L-Valine. L-Valine + Pyruvate <=> 3-Methyl-2-oxobutanoic acid + L-Alanine (R01215, EC 2.6.1.66). Catalysed by alanine-synthesizing transaminase: UC34_10820.
D-Fructose <=> D-Fructose 6-phosphate. ATP + D-Fructose <=> ADP + D-Fructose 6-phosphate (R00760, EC 2.7.1.4). Catalysed by fructokinase: UC34_05620.
D-Fructose 1-phosphate <=> Glycerone phosphate. D-Fructose 1-phosphate <=> Glycerone phosphate + D-Glyceraldehyde (R02568, EC 4.1.2.13). Catalysed by fructose-bisphosphate aldolase, class II: UC34_18060.
D-Mannose <=> D-Mannose 6-phosphate. Protein N(pi)-phospho-L-histidine + D-Mannose <=> Protein histidine + D-Mannose 6-phosphate (R02630, EC 2.7.1.191). Catalysed by mannose PTS system EIIA component: UC34_02590.
alpha-D-Glucose <=> beta-D-Glucose (R01602, EC 5.1.3.3). Catalysed by aldose 1-epimerase: UC34_21550.
beta-D-Glucose <=> beta-D-Glucose 6-phosphate. ATP + beta-D-Glucose <=> ADP + beta-D-Glucose 6-phosphate (R01600, EC 2.7.1.2). Catalysed by glucokinase: UC34_05890.
CTP <=> CMP. CTP + H2O <=> CMP + Diphosphate (R00515, EC 3.6.1.-). Catalysed by nucleoside triphosphate pyrophosphatase: UC34_18850.
CMP <=> Cytidine. CMP + H2O <=> Cytidine + Orthophosphate (R00511, EC 3.1.3.5). Catalysed by 5'-nucleotidase: UC34_04290; 5'/3'-nucleotidase: UC34_09770.
Uracil <=> Cytosine. Cytosine + H2O <=> Uracil + Ammonia (R00974, EC 3.5.4.1). Catalysed by cytosine/creatinine deaminase: UC34_13040.
Cytidine <=> Cytosine. Cytidine + Orthophosphate <=> Cytosine + alpha-D-Ribose 1-phosphate (R02296, EC 2.4.2.2). Catalysed by purine/pyrimidine-nucleoside phosphorylase: UC34_19480.
CDP <=> CMP. ATP + CMP <=> ADP + CDP (R00512, EC 2.7.4.25). Catalysed by CMP/dCMP kinase: UC34_06345.
dCTP <=> dUTP. dCTP + H2O <=> dUTP + Ammonia (R02325, EC 3.5.4.13). Catalysed by dCTP deaminase: UC34_06575.
dUDP <=> dUMP. ATP + dUMP <=> ADP + dUDP (R02098, EC 2.7.4.9). Catalysed by dTMP kinase: UC34_13615.
(S)-5-Amino-3-oxohexanoic acid <=> L-3-Aminobutyryl-CoA. (S)-5-Amino-3-oxohexanoic acid + Acetyl-CoA <=> L-3-Aminobutyryl-CoA + Acetoacetate (R10564, EC 2.3.1.247). Catalysed by 3-keto-5-aminohexanoate cleavage enzyme: UC34_13095.
D-Proline <=> 1-Pyrroline-2-carboxylate. D-Proline + Oxygen <=> 1-Pyrroline-2-carboxylate + Hydrogen peroxide (R02894, EC 1.4.3.3). Catalysed by D-amino-acid oxidase: UC34_02690.
D-Lysine <=> 6-Amino-2-oxohexanoate. D-Lysine + 2-Oxo acid <=> 6-Amino-2-oxohexanoate + D-Amino acid (R02851, EC 2.6.1.21). Catalysed by D-alanine transaminase: UC34_02455.
L-Pipecolate <=> Delta1-Piperideine-2-carboxylate. L-Pipecolate + NAD+ <=> Delta1-Piperideine-2-carboxylate + NADH + H+ (R02201, EC 1.5.1.1). Catalysed by 1-piperideine-2-carboxylate/1-pyrroline-2-carboxylate reductase [NAD(P)H]: UC34_24400.
L-Serine <=> D-Serine (R00589, EC 5.1.1.10). Catalysed by amino-acid racemase: UC34_15390.
D-Serine <=> Pyruvate. D-Serine <=> Pyruvate + Ammonia (R00221, EC 4.3.1.18). Catalysed by D-serine dehydratase: UC34_04255.
L-Serine <=> Dehydroalanine. L-Serine <=> Dehydroalanine + H2O (R00590, EC 4.3.1.17). Catalysed by L-serine dehydratase: UC34_23755.
L-Serine <=> 5,10-Methylenetetrahydromethanopterin. L-Serine + 5,6,7,8-Tetrahydromethanopterin <=> 5,10-Methylenetetrahydromethanopterin + Glycine + H2O (R09099, EC 2.1.2.1). Catalysed by glycine hydroxymethyltransferase: glyA.
D-Glycerate <=> 2-Hydroxy-3-oxopropanoate. D-Glycerate + NAD+ <=> 2-Hydroxy-3-oxopropanoate + NADH + H+ (R01745, EC 1.1.1.60). Catalysed by 2-hydroxy-3-oxopropionate reductase: UC34_10715.
D-Glycerate <=> 2-Hydroxy-3-oxopropanoate. D-Glycerate + NADP+ <=> 2-Hydroxy-3-oxopropanoate + NADPH + H+ (R01747, EC 1.1.1.60). Catalysed by 2-hydroxy-3-oxopropionate reductase: UC34_10715.
Chitin <=> N-Acetyl-D-glucosamine. Chitin + H2O <=> N-Acetyl-D-glucosamine + Chitin (R01206, EC 3.2.1.14). Catalysed by chitinase: UC34_10205.
N-Acetyl-D-glucosamine <=> N-Acetyl-alpha-D-glucosamine 1-phosphate. N-Acetyl-D-glucosamine + ATP <=> N-Acetyl-alpha-D-glucosamine 1-phosphate + ADP (R08968, EC 2.7.1.162, 2.7.1.-). Catalysed by N-acetylmuramate 1-kinase: UC34_21250.
Chitin <=> Chitobiose. Chitin + H2O <=> Chitobiose + Chitin (R02334, EC 3.2.1.14). Catalysed by chitinase: UC34_10205.
Chitobiose <=> N-Acetyl-D-glucosamine. Chitobiose + H2O <=> 2 N-Acetyl-D-glucosamine (R00022, EC 3.2.1.52). Catalysed by beta-N-acetylhexosaminidase: UC34_20160.
Uroporphyrinogen I <=> Coproporphyrinogen I. Uroporphyrinogen I <=> Coproporphyrinogen I + 4 CO2 (R04972, EC 4.1.1.37). Catalysed by uroporphyrinogen decarboxylase: UC34_23720.
Protoporphyrin <=> Magnesium protoporphyrin. ATP + Protoporphyrin + Magnesium cation + H2O <=> ADP + Orthophosphate + Magnesium protoporphyrin + 2 H+ (R03877, EC 6.6.1.1). Catalysed by magnesium chelatase subunit I: UC34_18600.
Heme <=> Heme O. Heme + H2O + trans,trans-Farnesyl diphosphate <=> Heme O + Diphosphate (R07411, EC 2.5.1.141). Catalysed by heme o synthase: UC34_02760.
Heme O <=> Heme A. Heme O + H2O + 2 Acceptor <=> Heme A + 2 Reduced acceptor (R07412, EC 1.17.99.9). Catalysed by heme a synthase: UC34_02755.
L-Proline <=> 1-Pyrroline-2-carboxylate. L-Proline + NAD+ <=> 1-Pyrroline-2-carboxylate + NADH + H+ (R01246, EC 1.5.1.1). Catalysed by 1-piperideine-2-carboxylate/1-pyrroline-2-carboxylate reductase [NAD(P)H]: UC34_24400.
L-Proline <=> 1-Pyrroline-2-carboxylate. L-Proline + NADP+ <=> 1-Pyrroline-2-carboxylate + NADPH + H+ (R01249, EC 1.5.1.1). Catalysed by 1-piperideine-2-carboxylate/1-pyrroline-2-carboxylate reductase [NAD(P)H]: UC34_24400.
Hydroxyproline <=> L-1-Pyrroline-3-hydroxy-5-carboxylate. Hydroxyproline + NAD+ <=> L-1-Pyrroline-3-hydroxy-5-carboxylate + NADH + H+ (R03291, EC 1.5.1.2). Catalysed by pyrroline-5-carboxylate reductase: UC34_19830.
Hydroxyproline <=> L-1-Pyrroline-3-hydroxy-5-carboxylate. Hydroxyproline + NADP+ <=> L-1-Pyrroline-3-hydroxy-5-carboxylate + NADPH + H+ (R03293, EC 1.5.1.2). Catalysed by pyrroline-5-carboxylate reductase: UC34_19830.
alpha-D-Ribose 1-phosphate <=> D-Ribose 5-phosphate (R01057, EC 5.4.2.2). Catalysed by phosphomannomutase / phosphoglucomutase: UC34_20870.
UMP <=> UTP. UTP + H2O <=> UMP + Diphosphate (R00662, EC 3.6.1.-). Catalysed by nucleoside triphosphate pyrophosphatase: UC34_18850.
UMP <=> Uridine. UMP + H2O <=> Uridine + Orthophosphate (R00963, EC 3.1.3.5). Catalysed by 5'-nucleotidase: UC34_04290; 5'/3'-nucleotidase: UC34_09770.
UMP <=> Uracil. UMP + Diphosphate <=> Uracil + 5-Phospho-alpha-D-ribose 1-diphosphate (R00966, EC 2.4.2.9). Catalysed by uracil phosphoribosyltransferase: UC34_18775.
Riboflavin <=> FMN. FMN + H2O <=> Riboflavin + Orthophosphate (R00548, EC 3.1.3.2). Catalysed by 4-phytase / acid phosphatase: UC34_03875.
Thiamin diphosphate <=> Thiamin monophosphate. Thiamin diphosphate + H2O <=> Thiamin monophosphate + Orthophosphate (R00615, EC 3.6.1.-). Catalysed by ribosome biogenesis GTPase / thiamine phosphate phosphatase: UC34_08525.
Thiamin diphosphate <=> Thiamin triphosphate. Thiamin diphosphate + ADP <=> Thiamin triphosphate + AMP (R11319, EC 2.7.4.3). Catalysed by adenylate kinase: UC34_19440.
1-Phosphatidyl-D-myo-inositol <=> Inositol 1-phosphate. 1-Phosphatidyl-D-myo-inositol + H2O <=> Inositol 1-phosphate + 1,2-Diacyl-sn-glycerol (R03332, EC 4.6.1.13). Catalysed by 1-phosphatidylinositol phosphodiesterase: UC34_08230.
Inositol 1-phosphate <=> myo-Inositol. Inositol 1-phosphate + H2O <=> myo-Inositol + Orthophosphate (R01185, EC 3.1.3.25). Catalysed by myo-inositol-1(or 4)-monophosphatase: UC34_09530.
Menaquinone <=> Menaquinol. Menaquinone + H+ + NADH <=> Menaquinol + NAD+ (R02964, EC 1.6.5.2). Catalysed by NAD(P)H dehydrogenase (quinone): UC34_06700, UC34_20700; NAD(P)H dehydrogenase (quinone): UC34_14995, UC34_18950, UC34_25390.
4-Hydroxybenzoate <=> 4-Hydroxybenzaldehyde. 4-Hydroxybenzaldehyde + NAD+ + H2O <=> 4-Hydroxybenzoate + NADH + H+ (R01293, EC 1.2.1.28). Catalysed by benzaldehyde dehydrogenase (NAD): UC34_01345.
4-Hydroxybenzoate <=> 3,4-Dihydroxybenzoate. 4-Hydroxybenzoate + Oxygen + NADPH + H+ <=> 3,4-Dihydroxybenzoate + NADP+ + H2O (R01298, EC 1.14.13.2). Catalysed by p-hydroxybenzoate 3-monooxygenase: UC34_05475.
2-Polyprenyl-6-methoxyphenol <=> 2-Polyprenyl-6-methoxy-1,4-benzoquinone. 2-Polyprenyl-6-methoxyphenol + Oxygen <=> 2-Polyprenyl-6-methoxy-1,4-benzoquinone + H2O (R08773, EC 1.14.13.-). Catalysed by 2-octaprenyl-6-methoxyphenol hydroxylase: UC34_21265.
2-Polyprenyl-6-methoxy-1,4-benzoquinone <=> 2-Polyprenyl-3-methyl-6-methoxy-1,4-benzoquinone. 2-Polyprenyl-6-methoxy-1,4-benzoquinone + S-Adenosyl-L-methionine <=> 2-Polyprenyl-3-methyl-6-methoxy-1,4-benzoquinone + S-Adenosyl-L-homocysteine (R08774). Catalysed by demethylmenaquinone methyltransferase / 2-methoxy-6-polyprenyl-1,4-benzoquinol methylase: UC34_04340.
